One subsystem of AGORA2 Staphylococcus aureus 04 02981, a genome-scale metabolic model of Staphylococcus aureus 04 02981, version 2.01: 8 reactions and 5 genes.

reaction | equation | compartment | EC | gene rule | PMID
1-deoxy-D-xylulose 5-phosphate synthase | Glyceraldehyde 3-phosphate + H+ + Pyruvate → CO2 + 1-deoxy-D-xylulose 5-phosphate | cytosol | 4.1.3.37 | - | -
geranylgeranyltranstransferase | 2-trans,6-trans,10-trans-geranylgeranyl diphosphate(3-) + Isopentenyl diphosphate → all-trans-Pentaprenyl diphosphate + Diphosphate | cytosol | 2.5.1.81 | SA2981_RS07540 or SA2981_RS07550 | -
trans-pentaprenyltranstransferase | Isopentenyl diphosphate + all-trans-Pentaprenyl diphosphate → all-trans-Hexaprenyl diphosphate + Diphosphate | cytosol | 2.5.1.90 | SA2981_RS07540 or SA2981_RS07550 | -
trans-hexaprenyltranstransferase | all-trans-Hexaprenyl diphosphate + Isopentenyl diphosphate → all-trans-Heptaprenyl diphosphate + Diphosphate | cytosol | 2.5.1.30 | SA2981_RS07540 and SA2981_RS07550 | -
all-trans-Heptaprenyltransferase | all-trans-Heptaprenyl diphosphate + Isopentenyl diphosphate → all-trans-Octaprenyl diphosphate + Diphosphate | cytosol | 2.5.1.90 | - | -
2-C-methyl-D-erythritol 4-phosphate cytidylyltransferase | 2-C-methyl-D-erythritol 4-phosphate + CTP + H+ → 4-(cytidine 5-diphospho)-2-C-methyl-D-erythritol + Diphosphate | cytosol | 2.7.7.60 | SA2981_RS01300 or SA2981_RS01280 | -
4-(cytidine 5-diphospho)-2-C-methyl-D-erythritol kinase | 4-(cytidine 5-diphospho)-2-C-methyl-D-erythritol + ATP → 2-phospho-4-(cytidine 5-diphospho)-2-C-methyl-D-erythritol + ADP + H+ | cytosol | 2.7.1.148 | SA2981_RS02460 | -
prenyl transferase | Farnesyl diphosphate + 4 Isopentenyl diphosphate → all-trans-Heptaprenyl diphosphate + 4 Diphosphate | cytosol | 2.5.1.30 | - | -

Genes: SA2981_RS02460, SA2981_RS07540, SA2981_RS07550, SA2981_RS01300, SA2981_RS01280

Subsystem: Terpenoid backbone biosynthesis